1284663.3 (emmamglass/PATHGENN): Ubiquinone and other terpenoid-quinone biosynthesis
Organism: Lactiplantibacillus plantarum ZJ316
13 reactions and 19 genes.
The model file names no subsystems; reactions are grouped by the subsystem or pathway that their identifiers have in BiGG, VMH, KEGG or MetaCyc, so a group may be only a fragment of its pathway.
Identifiers like lpt:zj316_1549 are KEGG genes, often of other species, which seem to stand in for this genome's matching genes.

- 1-4-Dihydroxy-2-naphthoate + Phytyl diphosphate -> Demethylphylloquinone + CO2 + PPi + 2 H+ in the cytosol. rxn04673 (EC 2.5.1.-), encoded by lpt:zj316_1549 or lpt:zj316_1712 or lpt:zj316_1166.
- S-Adenosyl-L-methionine + Demethylphylloquinone -> Vitamin K1 + S-Adenosyl-homocysteine + H+ in the cytosol. rxn04674 (EC 2.1.1.163), encoded by lbr:LVIS_1920 or lpt:zj316_0066.
- S-Adenosyl-L-methionine + 2-Polyprenyl-6-methoxy-1,4-benzoquinone <-> 2-Polyprenyl-3-methyl-6-methoxy-1,4-benzoquinone + S-Adenosyl-homocysteine + H+ in the cytosol. R08774 (EC 2.1.1.201), encoded by lbr:LVIS_1920 or lpt:zj316_0066.
- S-Adenosyl-L-methionine + 2dmmq7 <-> S-Adenosyl-homocysteine + H+ + mql7 in the cytosol. S-Adenosyl-L-Methione:Demethylmenaquinone Methyltransferase (EC 2.1.1.163), encoded by lbr:LVIS_1920 or lpt:zj316_0066.
- Demethylmenaquinol + S-Adenosyl-L-methionine <-> S-Adenosyl-homocysteine + H+ + Menaquinol in the cytosol. S-adenosyl-L-methione:demethylmenaquinol methyltransferase (EC 2.1.1.163), encoded by lbr:LVIS_1920 or lpt:zj316_0066.
- mql7 + NADH + H+ <-> Menaquinol + NAD in the cytosol. Nadh:Menaquinone Oxidoreductase (EC 1.6.5.2), encoded by brz:CFK38_03820 or pcm:AY601_1869 or nko:Niako_0500 or lgl:AO203_08005 or lzy:LZ3411_0352 or lpt:zj316_3061 or das:Daes_0512.
- 2-Octaprenyl-6-methoxy-1,4-benzoquinone + S-Adenosyl-L-methionine -> 2-Octaprenyl-3-methyl-6-methoxy-1,4-benzoquinone + S-Adenosyl-homocysteine + H+ in the cytosol. rxn03397_c (EC 2.1.1.201), encoded by lbr:LVIS_1920 or lpt:zj316_0066.
- delta-Tocopherol + S-Adenosyl-L-methionine -> beta-Tocopherol + S-Adenosyl-homocysteine + H+ in the cytosol. RXN-2562 (EC 2.1.1.95), encoded by mmt:Metme_4394 or rev:HUE57_04210.
- gamma-Tocopherol + S-Adenosyl-L-methionine -> Vitamin E + S-Adenosyl-homocysteine + H+ in the cytosol. S-adenosyl-L-methionine:gamma-tocopherol 5-O-methyltransferase (EC 2.1.1.95), encoded by mmt:Metme_4394 or rev:HUE57_04210.
- 2-Polyprenylphenol + CO2 <-> 4-Hydroxy-3-polyprenylbenzoate + H+ in the cytosol. 4-hydroxy-3-polyprenylbenzoate carboxy-lyase (EC 4.1.1.-), encoded by kpn:KPN_01161.
- L-Tyrosine + 2-Oxoglutarate <-> L-Glutamate + p-hydroxyphenylpyruvate in the cytosol. Tyrosine Transaminase (EC 2.6.1.1, 2.6.1.5, 2.6.1.57), encoded by nev:NTE_01950 or lpt:zj316_2475 or mdv:C5Q96_00430.
- p-hydroxyphenylpyruvate + O2 -> Homogentisate + CO2 in the cytosol. 4-Hydroxyphenylpyruvate-Dioxygenase-Rxn.E (EC 1.13.11.27), encoded by spyg:YGS_C2P0954.
- Pyruvate + 4-Hydroxybenzoate -> Chorismate in the cytosol. chorismate pyruvate-lyase (4-hydroxybenzoate-forming) (EC 4.1.3.40), no gene assigned.

Genes: brz:CFK38_03820, pcm:AY601_1869, nko:Niako_0500, lgl:AO203_08005, lzy:LZ3411_0352, lpt:zj316_3061, das:Daes_0512, lpt:zj316_1549, lpt:zj316_1712, lpt:zj316_1166, lbr:LVIS_1920, lpt:zj316_0066, spyg:YGS_C2P0954, mmt:Metme_4394, rev:HUE57_04210, kpn:KPN_01161, nev:NTE_01950, lpt:zj316_2475, mdv:C5Q96_00430